Pentose and glucuronate interconversions in Escherichia coli 97 0003
Subsystem of AGORA2 Escherichia coli 97 0003, a genome-scale metabolic model of Escherichia coli 97 0003, version 2.01. It holds 27 reactions and 44 genes.

1. arabinose-5-phosphate isomerase, EC 5.3.1.13
   D-ribulose 5-phosphate(2-) <-> D-Arabinose 5-phosphate  (cytosol)
   Genes: EC970003_RS05445 or EC970003_RS07235
   MetaNetX MNXR300

2. L-Arabitol:NAD+ 1-oxidoreductase
   L-arabinitol + NAD+ <-> L-arabinose + H+ + NADH  (cytosol)
   Genes: WP_001186359.1

3. L-arabinitol:NADP oxidoreductase, EC 1.1.1.21
   L-arabinitol + NADP+ <-> L-arabinose + H+ + NADPH  (cytosol)
   Genes: WP_001186359.1
   MetaNetX MNXR757

4. L-arabinose isomerase, EC 5.3.1.4
   L-arabinose <-> L-Ribulose  (cytosol)
   Genes: (WP_000151715.1 or EC970003_RS22505) or (EC970003_RS11170 or WP_001170658.1 or EC970003_RS13640 or EC970003_RS11260)
   MetaNetX MNXR5440

5. altronate hydrolase, EC 4.2.1.7
   D-Altronate -> 2-Dehydro-3-deoxy-D-gluconate + H2O  (cytosol)
   Genes: EC970003_RS05965 or WP_001199352.1
   MetaNetX MNXR686

6. 2-dehydro-3-deoxygluconokinase, EC 2.7.1.178, 2.7.1.45
   2-Dehydro-3-deoxy-D-gluconate + ATP -> 2-Dehydro-3-deoxy-D-gluconate 6-phosphate + ADP + H+  (cytosol)
   Genes: EC970003_RS04025

7. 2-deoxy-D-gluconate 3-dehydrogenase
   2-Dehydro-3-deoxy-D-gluconate + NAD+ <-> 2,5-Diketo-3-deoxy-D-gluconate + H+ + NADH  (cytosol)
   Genes: WP_000603526.1 or EC970003_RS07240

8. 2-deoxy-D-gluconate 3-dehydrogenase
   2-Deoxy-D-gluconate + NAD+ <-> 3-Dehydro-2-deoxy-D-gluconate + H+ + NADH  (cytosol)
   Genes: WP_000603526.1 or EC970003_RS07240

9. D ribose aldose ketose isomerase
   D-ribose <-> D-ribulose  (cytosol)
   Genes: EC970003_RS15180
   MetaNetX MNXR71594

10. L-Galactono-1,4-lactone:oxygen 3-oxidoreductase
   L-Galactono-1,4-lactone + O2 <-> L-ascorbate + Hydrogen peroxide + H+  (cytosol)
   Genes: WP_000853959.1

11. D-Galactono-1,4-lactone hydroxyacylhydrolase
   gamma-D-Galactonolactone + H2O <-> D-Galactonate + H+  (cytosol)
   Genes: WP_000635546.1

12. ATP:D-galacturonate 1-phosphotransferase
   ATP + D-Galacturonate <-> ADP + D-Galacturonate 1-phosphate  (cytosol)
   Genes: WP_001295424.1

13. glucuronate isomerase (D-glucuronate), EC 5.3.1.12
   D-glucuronate <-> D-Fructuronate  (cytosol)
   Genes: EC970003_RS05960 or WP_000187445.1
   MetaNetX MNXR2849

14. Mannonate oxidoreductase, EC 1.1.1.57
   D-Mannonate + NAD+ <-> D-Fructuronate + H+ + NADH  (cytosol)
   Genes: (EC970003_RS23235 or EC970003_RS14075) or WP_000208194.1
   MetaNetX MNXR3421

15. glucuronate isomerase (D-galacturonate), EC 5.3.1.12
   D-Galacturonate <-> D-Tagaturonate  (cytosol)
   Genes: WP_000187445.1 or EC970003_RS05960
   MetaNetX MNXR84894

16. tagaturonate reductase, EC 1.1.1.58
   D-Altronate + NAD+ <-> H+ + NADH + D-Tagaturonate  (cytosol)
   Genes: WP_000854633.1 or EC970003_RS14195
   MetaNetX MNXR4977

17. 3-keto-L-gulonate 6-phosphate decarboxylase, EC 4.1.1.85
   3-keto-L-gulonate-6-phosphate + H+ -> CO2 + L-Xylulose 5-phosphate  (cytosol)
   Genes: EC970003_RS00340
   MetaNetX MNXR3177

18. L-ribulose-5-phosphate 3-epimerase, EC 5.1.3.22, 5.-.-.-
   L-Ribulose 5-phosphate <-> L-Xylulose 5-phosphate  (cytosol)
   Genes: 1005416.3.4161_38.peg or 1005416.3.5145_37.peg
   MetaNetX MNXR5347

19. lacaldehyde reductase (R-propane-1,2-diol forming), EC 1.1.1.77
   H+ + (R)-lactaldehyde + NADH <-> (R)-propane-1,2-diol + NAD+  (cytosol)
   Genes: EC970003_RS07455 or WP_000013588.1
   MetaNetX MNXR30684

20. Lacaldehyde reductase (R-propane-1,2-diol forming), NADPH, EC 1.1.1.21
   H+ + (R)-lactaldehyde + NADPH <-> (R)-propane-1,2-diol + NADP+  (cytosol)
   Genes: WP_001186359.1
   MetaNetX MNXR15079

21. D-mannonate hydrolyase, EC 4.2.1.8
   D-Mannonate -> 2-Dehydro-3-deoxy-D-gluconate + H2O  (cytosol)
   Genes: EC970003_RS23240 or WP_000438581.1
   MetaNetX MNXR3617

22. ATP:D-ribulose-5-phosphate 1-phosphotransferase, EC 2.7.1.19
   ATP + D-ribulose 5-phosphate(2-) <-> ADP + H+ + D-Ribulose 1,5-bisphosphate  (cytosol)
   Genes: WP_001274677.1 or EC970003_RS22880
   MetaNetX MNXR8268

23. L-ribulose-phosphate 4-epimerase, EC 5.1.3.4
   L-Ribulose 5-phosphate <-> D-xylulose 5-phosphate(2-)  (cytosol)
   Genes: WP_000888654.1 or EC970003_RS22510
   MetaNetX MNXR4588

24. Rhamnulokinase, EC 2.7.1.5
   ATP + L-xylulose <-> ADP + H+ + L-Xylulose 1-phosphate  (cytosol)
   Genes: EC970003_RS02030 or WP_000144081.1
   MetaNetX MNXR73818

25. UDP-glucose 4,6-hydro-lyase (UDP-4-dehydro-6-deoxy-D-glucose-forming)
   UDPglucose <-> H2O + UDP-4-dehydro-6-deoxy-D-glucose  (cytosol)
   Genes: EC970003_RS23240 or WP_000438581.1

26. UDPglucoseNAD+ oxidoreductase, EC 1.1.1.22
   H2O + 2 NAD+ + UDPglucose <-> 3 H+ + 2 NADH + UDP-D-glucuronate  (cytosol)
   Genes: WP_000704871.1 or EC970003_RS17280
   MetaNetX MNXR70030

27. xylose isomerase, EC 5.3.1.5
   aldehydo-D-xylose <-> D-xylulose  (cytosol)
   Genes: (EC970003_RS03790 or WP_001149589.1) or (WP_000789986.1 or EC970003_RS01210)
   MetaNetX MNXR93714

Genes: EC970003_RS05445, EC970003_RS07235, WP_001186359.1, EC970003_RS05965, WP_001199352.1, WP_000151715.1, EC970003_RS22505, EC970003_RS11170, WP_001170658.1, EC970003_RS13640, EC970003_RS11260, EC970003_RS04025, WP_000603526.1, EC970003_RS07240, EC970003_RS15180, WP_000853959.1, WP_000635546.1, WP_001295424.1, EC970003_RS05960, WP_000187445.1, EC970003_RS00340, EC970003_RS07455, WP_000013588.1, EC970003_RS23235, EC970003_RS14075, WP_000208194.1, EC970003_RS23240, WP_000438581.1, WP_001274677.1, EC970003_RS22880, 1005416.3.4161_38.peg, 1005416.3.5145_37.peg, WP_000888654.1, EC970003_RS22510, EC970003_RS02030, WP_000144081.1, WP_000854633.1, EC970003_RS14195, WP_000704871.1, EC970003_RS17280, EC970003_RS03790, WP_001149589.1, WP_000789986.1, EC970003_RS01210